Vitamin B6 metabolism in Blautia obeum (metagenomic species pangenome msp_0436)
Subsystem of Gut microbiome atlas model msp_0436, a genome-scale metabolic model of Blautia obeum (metagenomic species pangenome msp_0436). It holds 6 reactions.
The model file names no subsystems; reactions are grouped by the subsystem or pathway that their identifiers have in BiGG, VMH, KEGG or MetaCyc, so a group may be only a fragment of its pathway.

reaction | equation | compartment | EC | gene rule | PMID
rxn01253: Pyridoxamine:pyruvate aminotransferase | Pyruvate + PM <-> L-Alanine + Pyridoxal | cytosol | 2.6.1.30 | - | -
rxn00124: ATP:pyridoxal 5'-phosphotransferase | ATP + Pyridoxal -> ADP + Pyridoxal phosphate | cytosol | 2.7.1.35 | - | -
rxn01396: ATP:pyridoxal 5'-phosphotransferase | ATP + Pyridoxol -> ADP + Pyridoxine phosphate | cytosol | 2.7.1.35 | - | -
rxn01807: ATP:pyridoxal 5'-phosphotransferase | ATP + PM -> ADP + Pyridoxamine phosphate | cytosol | 2.7.1.35 | - | -
rxn03445: O-Phospho-4-hydroxy-L-threonine:2-oxoglutarate aminotransferase | 2-Oxoglutarate + 4-(Phosphonooxy)-threonine <-> L-Glutamate + 2-Oxo-3-hydroxy-4-phosphobutanoate | cytosol | 2.6.1.52 | - | -
rxn03446: O-Phospho-4-hydroxy-L-threonine phospho-lyase (adding water) | H2O + 4-(Phosphonooxy)-threonine -> Phosphate + H+ + 4-Hydroxy-L-threonine | cytosol | 4.2.3.1 | - | -